# De Novo Triacylglycerol Biosynthesis TG(10:0/19:0/i-13:0) (SMP0108683, PW109725)

Organism: Bos taurus
Category: Metabolic

## Description
A triglyceride (TG, triacylglycerol, TAG, or triacylglyceride) is an ester derived from glycerol and three fatty acids. Triglycerides are the main constituents of body fat in humans and other animals, as well as vegetable fat. They are also present in the blood to enable the bidirectional transference of adipose fat and blood glucose from the liver, and are a major component of human skin oils (Wikipedia). De novo biosynthesis of triglycerides is also known as the phosphatidic acid pathway, and it is mainly associated with the liver and adipose tissue. All membrane-localized enzymes are coloured dark green in the image. First, dihydroxyacetone phosphate (or glycerone phosphate) from glycolysis is used by the cytosolic enzyme glycerol-3-phosphate dehydrogenase [NAD(+)] to synthesize sn-glycerol 3-phosphate. Second, the mitochondrial outer membrane enzyme glycerol-3-phosphate acyltransferase esterifies an acyl-group to the sn-1 position of sn-glycerol 3-phosphate to form 1-acyl-sn-glycerol 3-phosphate (lysophosphatidic acid or LPA). The next three steps are localized to the endoplasmic reticulum membrane. The enzyme 1-acyl-sn-glycerol-3-phosphate acyltransferase converts LPA into phosphatidic acid (1,2-diacyl-sn-glycerol 3-phosphate) by esterifying an acyl-group to the sn-2 position of the glycerol backbone. Next, magnesium-dependent phosphatidate phosphatase catalyzes the conversion of phosphatidic acid into diacylglycerol. Last, the enzyme diacylglycerol O-acyltransferase synthesizes triacylglycerol from diacylglycerol and a fatty acyl-CoA.

## Steps
1. NADH + Dihydroxyacetone phosphate + Hydrogen Ion => NAD + Glycerol 3-phosphate; catalyst: Glycerol-3-phosphate dehydrogenase [NAD(+)], cytoplasmic (GPD1)
2. Decanoyl-CoA + Glycerol 3-phosphate => Coenzyme A + LPA(10:0/0:0); catalyst: Dihydroxyacetone phosphate acyltransferase (GNPAT)
3. Transport: LPA(10:0/0:0) [Mitochondrial Outer Membrane] => LPA(10:0/0:0) [Endoplasmic Reticulum Membrane]
4. Nonadecanoyl-CoA + LPA(10:0/0:0) => Coenzyme A + PA(10:0/19:0); catalyst: 1-acyl-sn-glycerol-3-phosphate acyltransferase alpha (AGPAT1)
5. Water + PA(10:0/19:0) => Phosphate + DG(10:0/19:0/0:0); catalyst: Lipin 1 (LPIN1)
6. Isotridecanoyl-CoA + DG(10:0/19:0/0:0) => Coenzyme A + TG(10:0/19:0/i-13:0); catalyst: Diacylglycerol O-acyltransferase 1 (DGAT1)

## Linked pathways
Glycolysis via Dihydroxyacetone phosphate

## Proteins
Glycerol-3-phosphate dehydrogenase [NAD(+)], cytoplasmic (GPD1, Q5EA88); Dihydroxyacetone phosphate acyltransferase (GNPAT, A4IF87); Lipin 1 (LPIN1, E1BPE8); Diacylglycerol O-acyltransferase 1 (DGAT1, Q8MK44); 1-acyl-sn-glycerol-3-phosphate acyltransferase alpha (AGPAT1, Q95JH2)

## Metabolites
Coenzyme A; DG(10:0/19:0/0:0); Decanoyl-CoA; Dihydroxyacetone phosphate; Glycerol 3-phosphate; Hydrogen Ion; Isotridecanoyl-CoA; LPA(10:0/0:0); NAD; NADH; Nonadecanoyl-CoA; PA(10:0/19:0); Phosphate; TG(10:0/19:0/i-13:0); Water